Histidine metabolism in Bacillus sp. OxB-1
Subsystem of KBase model GCF_000829195.1, a genome-scale metabolic model of Bacillus sp. OxB-1. It holds 12 reactions and 22 genes.
The model file names no subsystems; reactions are grouped by the subsystem or pathway that their identifiers have in BiGG, VMH, KEGG or MetaCyc, so a group may be only a fragment of its pathway.

1. 5-Amino-2-oxopentanoate:2-oxoglutarate aminotransferase (rxn02320_c0), EC 2.6.1.9
   2-Oxoglutarate + L-histidinol-phosphate ⇌ L-Glutamate + imidazole acetol-phosphate  (cytosol)
   Genes: OXB_RS11850 and OXB_RS16980

2. N-Formimino-L-glutamate formiminohydrolase (rxn01639_c0), EC 3.5.3.8
   L-Glutamate + Formamide → H2O + N-Formimino-L-glutamate  (cytosol)
   Genes: OXB_RS11170

3. 1-(5-phospho-D-ribosyl)-ATP:diphosphate phospho-alpha-D-ribosyl-transferase (rxn00789_c0), EC 2.4.2.17
   ATP + PRPP → PPi + H+ + Phosphoribosyl-ATP  (cytosol)
   Genes: OXB_RS17010 or OXB_RS17015

4. Phosphoribosyl-ATP pyrophosphohydrolase (rxn02834_c0), EC 3.6.1.31
   H2O + Phosphoribosyl-ATP → PPi + 2 H+ + Phosphoribosyl-AMP  (cytosol)
   Genes: OXB_RS16985

5. 1-(5-phospho-D-ribosyl)-AMP 1,6-hydrolase (rxn02835_c0), EC 3.5.4.19
   H2O + Phosphoribosyl-AMP ⇌ phosphoribosylformiminoaicar-phosphate  (cytosol)
   Genes: OXB_RS16985

6. N-(5'-Phospho-D-ribosylformimino)-5-amino-1- (5''-phospho-D-ribosyl)-4-imidazolecarboxamide ketol-isomerase (rxn03175_c0), EC 5.3.1.16
   H+ + phosphoribosylformiminoaicar-phosphate ⇌ phosphoribulosylformimino-AICAR-phosphate  (cytosol)
   Genes: OXB_RS16995

7. Imidazole-glycerol-3-phosphate synthase (rxn03135_c0), EC 2.4.2.-, 4.1.3.-, 4.3.2.10
   L-Glutamine + phosphoribulosylformimino-AICAR-phosphate → L-Glutamate + 2 H+ + D-erythro-imidazol-glycerol-phosphate + AICAR  (cytosol)
   Genes: OXB_RS16990

8. D-erythro-1-(Imidazol-4-yl)glycerol 3-phosphate hydro-lyase (rxn02473_c0), EC 4.2.1.19
   D-erythro-imidazol-glycerol-phosphate → H2O + imidazole acetol-phosphate  (cytosol)
   Genes: OXB_RS17000

9. L-Histidinol-phosphate phosphohydrolase (rxn02160_c0), EC 3.1.3.15
   H2O + L-histidinol-phosphate → Phosphate + L-Histidinol  (cytosol)
   Genes: OXB_RS17020

10. L-Histidinol:NAD+ oxidoreductase (rxn02159_c0), EC 1.1.1.23
   NAD + L-Histidinol ⇌ NADH + H+ + L-Histidinal  (cytosol)
   Genes: OXB_RS17005

11. L-Histidinal:NAD+ oxidoreductase (rxn00863_c0), EC 1.1.1.23
   H2O + NAD + L-Histidinal → NADH + 2 H+ + L-Histidine  (cytosol)
   Genes: OXB_RS17005

12. Imidazole acetaldehyde:NAD+ oxidoreductase (rxn02853_c0), EC 1.2.1.3
   H2O + NAD + Imidazole acetaldehyde → NADH + 2 H+ + 4-Imidazoleacetate  (cytosol)
   Genes: OXB_RS09460 and OXB_RS03985 and OXB_RS02400 and OXB_RS17395 and OXB_RS15805 and OXB_RS02180 and OXB_RS16600 and OXB_RS02135 and OXB_RS12065 and OXB_RS15725 and OXB_RS03150

Genes: OXB_RS11850, OXB_RS16980, OXB_RS17010, OXB_RS17015, OXB_RS17020, OXB_RS17005, OXB_RS16985, OXB_RS16995, OXB_RS16990, OXB_RS09460, OXB_RS03985, OXB_RS02400, OXB_RS17395, OXB_RS15805, OXB_RS02180, OXB_RS16600, OXB_RS02135, OXB_RS12065, OXB_RS15725, OXB_RS03150, OXB_RS11170, OXB_RS17000